Purine metabolism in Sutterella parvirubra (metagenomic species pangenome msp_0801)
Subsystem of Gut microbiome atlas model msp_0801, a genome-scale metabolic model of Sutterella parvirubra (metagenomic species pangenome msp_0801). It holds 65 reactions.
The model file names no subsystems; reactions are grouped by the subsystem or pathway that their identifiers have in BiGG, VMH, KEGG or MetaCyc, so a group may be only a fragment of its pathway.

1. ATP phosphohydrolase (protein-secreting) (rxn00062), EC 3.6.1.3, 3.6.1.5, 3.6.1.8, 3.6.1.15, 3.6.3.1, 3.6.3.2, 3.6.3.3, 3.6.3.4, 3.6.3.5, 3.6.3.6, 3.6.3.7, 3.6.3.8, 3.6.3.9, 3.6.3.10, 3.6.3.11, 3.6.3.12, 3.6.3.14, 3.6.3.15, 3.6.3.16, 3.6.3.17, 3.6.3.18, 3.6.3.19, 3.6.3.20, 3.6.3.21, 3.6.3.22, 3.6.3.23, 3.6.3.24, 3.6.3.25, 3.6.3.26, 3.6.3.27, 3.6.3.28, 3.6.3.29, 3.6.3.30, 3.6.3.31, 3.6.3.32, 3.6.3.33, 3.6.3.34, 3.6.3.35, 3.6.3.36, 3.6.3.37, 3.6.3.38, 3.6.3.39, 3.6.3.40, 3.6.3.41, 3.6.3.42, 3.6.3.43, 3.6.3.44, 3.6.3.46, 3.6.3.47, 3.6.3.48, 3.6.3.49, 3.6.3.50, 3.6.3.51, 3.6.3.52, 3.6.3.53, 3.6.4.1, 3.6.4.2, 3.6.4.3, 3.6.4.4, 3.6.4.5, 3.6.4.6, 3.6.4.7, 3.6.4.8, 3.6.4.9, 3.6.4.10, 3.6.4.11, 3.6.1.-
   H2O + ATP -> ADP + Phosphate + H+  (cytosol)

2. ATP pyrophosphohydrolase (rxn00063), EC 3.6.1.8
   H2O + ATP -> PPi + AMP  (cytosol)

3. ATP pyrophosphate-lyase (cyclizing) (rxn00065), EC 4.6.1.1
   ATP -> PPi + cAMP  (cytosol)

4. Adenosine 3',5'-phosphate 5'-nucleotidohydrolase (rxn00140), EC 3.1.4.17
   H2O + cAMP -> AMP  (cytosol)

5. P1,P4-Bis(5'-nucleosyl)-tetraphosphate nucleotidebisphosphohydrolase (rxn00095), EC 3.6.1.41
   H2O + AppppA -> 2 ADP  (cytosol)

6. ATP:AMP phosphotransferase (rxn00097), EC 2.7.4.3
   ATP + AMP <-> 2 ADP  (cytosol)

7. ATP:carbamate phosphotransferase (rxn00114), EC 2.7.2.2
   ATP + CO2 + NH3 <-> ADP + H+ + Carbamoylphosphate  (cytosol)

8. AMP phosphoribohydrolase (rxn00131), EC 3.2.2.4
   H2O + AMP <-> ribose-5-phosphate + Adenine  (cytosol)

9. AMP:pyrophosphate phosphoribosyltransferase (rxn00139), EC 2.4.2.7, 2.4.2.8
   PRPP + Adenine -> PPi + AMP  (cytosol)

10. Adenine aminohydrolase (rxn00926), EC 3.5.4.2
   H2O + H+ + Adenine -> NH3 + HYXN  (cytosol)

11. Inosine ribohydrolase (rxn01299), EC 3.2.2.1, 3.2.2.2, 3.2.2.8
   H2O + Inosine <-> D-Ribose + HYXN  (cytosol)

12. Adenosine ribohydrolase (rxn00927), EC 3.2.2.1, 3.2.2.7, 3.2.2.8
   H2O + Adenosine <-> D-Ribose + Adenine  (cytosol)

13. Guanosine ribohydrolase (rxn01226), EC 3.2.2.1, 3.2.2.8
   H2O + Guanosine <-> D-Ribose + Guanine  (cytosol)

14. Xanthosine ribohydrolase (rxn01545), EC 3.2.2.1, 3.2.2.8
   H2O + Xanthosine <-> D-Ribose + XAN  (cytosol)

15. GMP:pyrophosphate phosphoribosyltransferase (rxn00915), EC 2.4.2.7, 2.4.2.8, 2.4.2.22
   PRPP + Guanine -> PPi + GMP  (cytosol)

16. ATP:(d)GMP phosphotransferase (rxn00239), EC 2.7.4.8
   ATP + GMP <-> ADP + GDP  (cytosol)

17. NADH:guanosine-5'-phosphate oxidoreductase(deaminating) (rxn00837), EC 1.6.6.8, 1.7.1.7
   NADPH + 2 H+ + GMP -> NADP + NH3 + IMP  (cytosol)

18. Inosine 5'-monophosphate phosphohydrolase (rxn00831), EC 3.1.3.5, 3.1.3.5
   H2O + IMP -> Phosphate + H+ + Inosine  (cytosol)

19. IMP 1,2-hydrolase (decyclizing) (rxn00832), EC 3.5.4.10
   H2O + IMP <-> FAICAR  (cytosol)

20. IMP:NAD+ oxidoreductase (rxn00834), EC 1.1.1.205
   H2O + NAD + IMP <-> NADH + H+ + XMP  (cytosol)

21. Xanthosine-5'-phosphate:ammonia ligase (AMP-forming) (rxn00916), EC 6.3.4.1, 6.3.5.2
   ATP + NH3 + XMP <-> PPi + AMP + H+ + GMP  (cytosol)

22. Guanosine 5'-monophosphate phosphohydrolase (rxn00913), EC 3.1.3.5, 3.1.3.5
   H2O + GMP -> Phosphate + H+ + Guanosine  (cytosol)

23. Xanthosine-5'-phosphate:L-glutamine amido-ligase (AMP-forming) (rxn00917), EC 6.3.5.2
   H2O + ATP + L-Glutamine + XMP -> PPi + AMP + L-Glutamate + H+ + GMP  (cytosol)

24. Xanthosine 5'-phosphate phosphohydrolase (rxn01961), EC 3.1.3.5, 3.1.3.5
   H2O + XMP -> Phosphate + H+ + Xanthosine  (cytosol)

25. IMP:L-aspartate ligase (GDP-forming) (rxn00838), EC 6.3.4.4
   GTP + L-Aspartate + IMP <-> Phosphate + GDP + 2 H+ + Adenylosuccinate  (cytosol)

26. N6-(1,2-Dicarboxyethyl)AMP AMP-lyase (rxn00800), EC 4.3.2.2
   Adenylosuccinate <-> AMP + Fumarate  (cytosol)

27. 1-(5'-Phosphoribosyl)-5-amino-4-(N-succinocarboxamide)-imidazole (rxn03136), EC 4.3.2.2
   SAICAR <-> Fumarate + AICAR  (cytosol)

28. 10-Formyltetrahydrofolate:5'-phosphoribosyl-5-amino-4- (rxn03137), EC 2.1.2.3
   10-Formyltetrahydrofolate + AICAR -> Tetrahydrofolate + FAICAR  (cytosol)

29. Deoxyguanosine:orthophosphate ribosyltransferase (rxn01446), EC 2.4.2.1, 2.4.2.4
   Phosphate + H+ + Deoxyguanosine <-> Guanine + deoxyribose-1-phosphate  (cytosol)

30. Deoxyadenosine:orthophosphate ribosyltransferase (rxn01859), EC 2.4.2.1, 2.4.2.4
   Phosphate + H+ + Deoxyadenosine <-> Adenine + deoxyribose-1-phosphate  (cytosol)

31. Adenosine 5'-monophosphate phosphohydrolase (rxn00132), EC 3.1.3.5, 3.1.3.5
   H2O + AMP -> Phosphate + H+ + Adenosine  (cytosol)

32. ATP:adenosine 5'-phosphotransferase (rxn00134), EC 2.7.1.20, 2.7.1.74
   ATP + Adenosine -> ADP + AMP  (cytosol)

33. Adenosine aminohydrolase (rxn01137), EC 3.5.4.4
   H2O + H+ + Adenosine -> NH3 + Inosine  (cytosol)

34. ATP:nucleoside-diphosphate phosphatransferase (rxn00237), EC 2.7.4.6
   ATP + GDP <-> ADP + GTP  (cytosol)

35. ATP:nucleoside-diphosphate phosphatransferase (rxn00238), EC 2.7.4.6
   ATP + NDP <-> ADP + NTP  (cytosol)

36. Guanosine 5'-triphosphate pyrophosphohydrolase (rxn00301), EC 3.6.1.8, 3.6.1.19
   H2O + GTP -> PPi + GMP  (cytosol)

37. ATP:GTP 3'-pyrophosphotransferase (rxn00303), EC 2.7.6.5
   ATP + GTP -> AMP + Guanosine 5'-triphosphate,3'-diphosphate  (cytosol)

38. Guanosine 3'-diphosphate 5'-triphosphate 5'-phosphohydrolase (rxn02449), EC 3.6.1.11, 3.6.1.40
   H2O + Guanosine 5'-triphosphate,3'-diphosphate -> Phosphate + H+ + Guanosine 3',5'-bis(diphosphate)  (cytosol)

39. Guanosine-3',5'-bis(diphosphate) 3'-pyrophosphohydrolase (rxn00242), EC 3.1.7.2
   H2O + Guanosine 3',5'-bis(diphosphate) -> PPi + GDP  (cytosol)

40. GTP pyrophosphate-lyase (cyclizing) (rxn00307), EC 4.6.1.1, 4.6.1.2
   GTP -> PPi + cGMP  (cytosol)

41. 3'-Phosphoadenylylsulfate nucleotidohydrolase (rxn00359), EC 3.6.1.9, 3.6.2.2
   H2O + 3-phosphoadenylylsulfate -> Adenosine 3-5-bisphosphate + Sulfate + H+  (cytosol)

42. ATP:nucleoside-diphosphate phosphatransferase (rxn00515), EC 2.7.4.6
   ATP + IDP <-> ADP + ITP  (cytosol)

43. Inosine 5'-triphosphate pyrophosphohydrolase (rxn00514), EC 3.6.1.8, 3.6.1.19
   H2O + ITP -> PPi + IMP  (cytosol)

44. ADPribose ribophosphohydrolase (rxn00775), EC 3.6.1.13
   H2O + ADPribose -> AMP + ribose-5-phosphate  (cytosol)

45. 5-Phosphoribosylamine:pyrophosphate phosphoribosyltransferase (rxn00790), EC 2.4.2.14
   H2O + L-Glutamine + PRPP -> PPi + L-Glutamate + 5-Phosphoribosylamine  (cytosol)

46. 5-Phospho-D-ribosylamine:glycine ligase (ADP-forming) (rxn02895), EC 6.3.4.13
   ATP + Glycine + 5-Phosphoribosylamine -> ADP + Phosphate + H+ + GAR  (cytosol)

47. 10-Formyltetrahydrofolate:5'-phosphoribosylglycinamide (rxn03004), EC 2.1.2.2
   10-Formyltetrahydrofolate + GAR -> H+ + Tetrahydrofolate + N-Formyl-GAR  (cytosol)

48. 5'-Phosphoribosylformylglycinamide:L-glutamine amido-ligase (rxn03084), EC 6.3.5.3
   H2O + ATP + L-Glutamine + N-Formyl-GAR -> ADP + Phosphate + L-Glutamate + H+ + 5'-Phosphoribosylformylglycinamidine  (cytosol)

49. 2-(Formamido)-N1-(5-phosphoribosyl)acetamidine cyclo-ligase (rxn02937), EC 6.3.3.1
   ATP + 5'-Phosphoribosylformylglycinamidine <-> ADP + Phosphate + H+ + AIR  (cytosol)

50. 5-amino-1-(5-phospho-D-ribosyl)imidazole:carbon-dioxide ligase (rxn05114), EC 6.3.4.18
   ATP + H2CO3 + AIR -> ADP + Phosphate + 2 H+ + 5-phosphoribosyl-5-carboxyaminoimidazole  (cytosol)

51. allantoate amidinohydrolase (decarboxylating) (rxn01747), EC 3.5.3.9
   H2O + 2 H+ + Allantoate -> CO2 + NH3 + Ureidoglycine  (cytosol)

52. Deoxyadenosine aminohydrolase (rxn01858), EC 3.5.4.4
   H2O + H+ + Deoxyadenosine -> NH3 + Deoxyinosine  (cytosol)

53. XTP pyrophosphohydrolase (rxn01962), EC 3.6.1.19
   H2O + XTP -> PPi + XMP  (cytosol)

54. ATP:nucleoside-diphosphate phosphatransferase (rxn02517), EC 2.7.4.6
   ATP + dIDP <-> ADP + dITP  (cytosol)

55. 2'-Deoxyinosine-5'-triphosphate pyrophosphohydrolase (rxn02518), EC 3.6.1.19
   H2O + dITP -> PPi + dIMP  (cytosol)

56. 1-(5'-Phosphoribosyl)-5-amino-4-imidazolecarboxamide:pyrophosphate (rxn03039), EC 2.4.2.7
   PRPP + 5-Amino-4-imidazolecarboxyamide -> PPi + AICAR  (cytosol)

57. 1-(5-Phosphoribosyl)-5-amino-4-carboxyimidazole:L-aspartate ligase (rxn03147), EC 6.3.2.6
   ATP + L-Aspartate + 5'-Phosphoribosyl-4-carboxy-5-aminoimidazole -> ADP + Phosphate + 2 H+ + SAICAR  (cytosol)

58. 5-carboxyamino-1-(5-phospho-D-ribosyl)imidazole carboxymutase (rxn05115), EC 5.4.99.18
   5'-Phosphoribosyl-4-carboxy-5-aminoimidazole -> H+ + 5-phosphoribosyl-5-carboxyaminoimidazole  (cytosol)

59. Ribonucleotide reductase: GDP (rxn05233), EC 1.17.4.1
   GDP + trdrd -> H2O + dGDP + trdox  (cytosol)

60. ATP:nucleoside-diphosphate phosphatransferase (rxn01353), EC 2.7.4.6
   ATP + dGDP <-> ADP + dGTP  (cytosol)

61. 2'-Deoxyguanosine 5'-triphosphate pyrophosphohydrolase (rxn01351), EC 3.6.1.19
   H2O + dGTP -> PPi + dGMP  (cytosol)

62. 2'-Deoxyguanosine 5'-monophosphate phosphohydrolase (rxn01445), EC 3.1.3.5, 3.1.3.5
   H2O + dGMP -> Phosphate + H+ + Deoxyguanosine  (cytosol)

63. dGTP triphosphohydrolase (rxn01352), EC 3.1.5.1
   H+ + Deoxyguanosine + Triphosphate -> H2O + dGTP  (cytosol)

64. ATP:(d)GMP phosphotransferase (rxn01509), EC 2.7.4.12, 2.7.4.8
   ATP + dGMP <-> ADP + dGDP  (cytosol)

65. Ribonucleotide reductase: GTP (rxn05234), EC 1.17.4.2
   GTP + trdrd -> H2O + dGTP + trdox  (cytosol)